A KEGG organism pathway
Organism: Bacteroides fragilis BOB25 (Prokaryotes > Bacteria > Bacteroidota > Bacteroides)
Genes are placed on KEGG's reference pathway by orthology. The organism may not use every step.

[Reaction sequence 1]
1. UDP-glucose => UDP-glucuronate. UDP-glucose + H2O + 2 NAD+ <=> UDP-glucuronate + 2 NADH + 2 H+ (R00286, EC 1.1.1.22). Catalysed by UDPglucose 6-dehydrogenase: VU15_09975.
2. UDP-glucuronate <=> UDP-D-galacturonate (R01385, EC 5.1.3.6). Catalysed by UDP-glucuronate 4-epimerase: VU15_15355.

This pathway is Ascorbate and aldarate metabolism - Bacteroides fragilis BOB25.
KEGG pathway bfb00053
Class: Metabolism > Carbohydrate metabolism

[Modules complete in this genome]
* UDP-GlcA/GalA biosynthesis, UDP-Glc => UDP-GlcA => UDP-GalA (M00999)
